# Lysine degradation - Burkholderia thailandensis MSMB59
KEGG pathway btv00310
Organism: Burkholderia thailandensis MSMB59 (Prokaryotes > Bacteria > Betaproteobacteria > Burkholderia)
Projected from a reference pathway through KEGG orthologs, so not all of it need apply to this organism.
Only part of this genome's gene assignments is listed here.
Class: Metabolism > Amino acid metabolism

## Reactions
  5-Oxopentanoate <=> Glutarate. 5-Oxopentanoate + NAD+ + H2O <=> Glutarate + NADH + H+ (R02401, EC 1.2.1.20). Catalysed by succinate-semialdehyde dehydrogenase / glutarate-semialdehyde dehydrogenase: gabD (BTHA_5355).
  Glutarate => Glutaryl-CoA. Glutarate + Succinyl-CoA <=> Glutaryl-CoA + Succinate (R13035, EC 2.8.3.-). Catalysed by glutaryl-CoA transferase: BTHA_2530.
  Glutaryl-CoA => Crotonoyl-CoA. Glutaryl-CoA + Electron-transferring flavoprotein <=> Crotonoyl-CoA + Reduced electron-transferring flavoprotein + CO2 (R02488, EC 1.3.8.6). Catalysed by glutaryl-CoA dehydrogenase: BTHA_1174.
  Crotonoyl-CoA => (S)-3-Hydroxybutanoyl-CoA. (S)-3-Hydroxybutanoyl-CoA <=> Crotonoyl-CoA + H2O (R03026, EC 4.2.1.17). Catalysed by enoyl-CoA hydratase: BTHA_881; 3-hydroxyacyl-CoA dehydrogenase / enoyl-CoA hydratase / 3-hydroxybutyryl-CoA epimerase: BTHA_477.
  (S)-3-Hydroxybutanoyl-CoA <=> Acetoacetyl-CoA. (S)-3-Hydroxybutanoyl-CoA + NAD+ <=> Acetoacetyl-CoA + NADH + H+ (R01975, EC 1.1.1.35). Catalysed by 3-hydroxyacyl-CoA dehydrogenase / enoyl-CoA hydratase / 3-hydroxybutyryl-CoA epimerase: BTHA_477.
  Acetoacetyl-CoA => Acetyl-CoA. 2 Acetyl-CoA <=> CoA + Acetoacetyl-CoA (R00238, EC 2.3.1.9). Catalysed by acetyl-CoA C-acetyltransferase: BTHA_1977, BTHA_2086, BTHA_89.
  L-Lysine <=> D-Lysine (R00460, EC 5.1.1.10). Catalysed by amino-acid racemase: BTHA_3996.
  D-Lysine <=> 6-Amino-2-oxohexanoate (R13034). Catalysed by D-lysine oxidase: BTHA_5619.
  Delta1-Piperideine-2-carboxylate => L-Pipecolate. L-Pipecolate + NADP+ <=> Delta1-Piperideine-2-carboxylate + NADPH + H+ (R02203, EC 1.5.1.1, 1.5.1.21). Catalysed by delta1-piperideine-2-carboxylate reductase: BTHA_5403; 1-piperideine-2-carboxylate/1-pyrroline-2-carboxylate reductase [NAD(P)H]: BTHA_3733.
  L-2-Aminoadipate 6-semialdehyde <=> L-2-Aminoadipate (R13037). Catalysed by L-aminoadipate-semialdehyde dehydrogenase: BTHA_4199.
  [Dihydrolipoyllysine-residue succinyltransferase] S-glutaryldihydrolipoyllysine => Glutaryl-CoA. Glutaryl-CoA + Enzyme N6-(dihydrolipoyl)lysine <=> CoA + [Dihydrolipoyllysine-residue succinyltransferase] S-glutaryldihydrolipoyllysine (R02571, EC 2.3.1.61). Catalysed by 2-oxoglutarate dehydrogenase E2 component (dihydrolipoamide succinyltransferase): sucB (BTHA_2429).
  Enzyme N6-(dihydrolipoyl)lysine => Enzyme N6-(lipoyl)lysine. Enzyme N6-(dihydrolipoyl)lysine + NAD+ <=> Enzyme N6-(lipoyl)lysine + NADH + H+ (R07618, EC 1.8.1.4). Catalysed by dihydrolipoyl dehydrogenase: lpdA (BTHA_1670), lpdA (BTHA_2428), lpdA (BTHA_5169).
  5-Aminopentanal => 5-Aminopentanoate. 5-Aminopentanal + NAD+ + H2O <=> 5-Aminopentanoate + NADH + H+ (R12215, EC 1.2.1.19). Catalysed by aminobutyraldehyde dehydrogenase: prr (BTHA_5382).
  D-Lysine <=> 6-Amino-2-oxohexanoate. D-Lysine + 2-Oxo acid <=> 6-Amino-2-oxohexanoate + D-Amino acid (R02851, EC 2.6.1.21). Catalysed by D-alanine transaminase: BTHA_52.
  Delta1-Piperideine-2-carboxylate => L-Pipecolate. L-Pipecolate + NAD+ <=> Delta1-Piperideine-2-carboxylate + NADH + H+ (R02201, EC 1.5.1.1). Catalysed by 1-piperideine-2-carboxylate/1-pyrroline-2-carboxylate reductase [NAD(P)H]: BTHA_3733.
  4-Trimethylammoniobutanal => 4-Trimethylammoniobutanoate. 4-Trimethylammoniobutanal + NAD+ + H2O <=> 4-Trimethylammoniobutanoate + NADH + H+ (R03283, EC 1.2.1.3). Catalysed by aldehyde dehydrogenase (NAD+): BTHA_2101, BTHA_3032.
